One subsystem of AGORA2 Escherichia coli STEC O31, a genome-scale metabolic model of Escherichia coli STEC O31, version 2.01: 1151 reactions (part 1 of 5).

1. 1,5-Diaminopentane diffusion extracellular to periplasm
   1,5-Diaminopentane [extracellular space] ⇌ 1,5-Diaminopentane [periplasm]

2. Lysine/Cadaverine antiporter, periplasmatic
   1,5-Diaminopentane [cytosol] + H+ [periplasm] + L-lysine [periplasm] ⇌ 1,5-Diaminopentane [periplasm] + H+ [cytosol] + L-lysine [cytosol]

3. L-lysine reversible transport via proton symport, periplasmatic
   H+ [periplasm] + L-lysine [periplasm] ⇌ H+ [cytosol] + L-lysine [cytosol]

4. L-lysine transport out via proton antiport (cytoplasm to extracellular), periplasmatic
   H+ [periplasm] + L-lysine [cytosol] → H+ [cytosol] + L-lysine [periplasm]

5. L-lysine diffusion extracellular to periplasm
   L-lysine [extracellular space] ⇌ L-lysine [periplasm]

6. 1,5-Diaminopentane (cadaverine) export, periplasmatic
   1,5-Diaminopentane [cytosol] → 1,5-Diaminopentane [periplasm]

7. 1-hydroxy S-ibuprofen-glucuronide diffusion extracellular to periplasm
   1-hydroxy S-ibuprofen-glucuronide [extracellular space] ⇌ 1-hydroxy S-ibuprofen-glucuronide [periplasm]

8. Glucuronate transport in via proton symport (in),1-hydroxy S-ibuprofen-glucuronide, periplasmatic
   1-hydroxy S-ibuprofen-glucuronide [periplasm] + H+ [periplasm] → 1-hydroxy S-ibuprofen-glucuronide [cytosol] + H+ [cytosol]

9. beta-glucuronidase reaction product export,1-hydroxy S-ibuprofen, periplasmatic
   1-hydroxy S-ibuprofen [cytosol] → 1-hydroxy S-ibuprofen [periplasm]

10. 1-hydroxy S-ibuprofen diffusion extracellular to periplasm
   1-hydroxy S-ibuprofen [extracellular space] ⇌ 1-hydroxy S-ibuprofen [periplasm]

11. 1-OH-midazolam-glucuronide diffusion extracellular to periplasm
   1-OH-midazolam-glucuronide [extracellular space] ⇌ 1-OH-midazolam-glucuronide [periplasm]

12. Glucuronate transport in via proton symport 1-OH-midazolam-glucuronide, periplasmatic
   1-OH-midazolam-glucuronide [periplasm] + H+ [periplasm] → 1-OH-midazolam-glucuronide [cytosol] + H+ [cytosol]

13. beta-glucuronidase reaction product export 1-OH-midazolam, periplasmatic
   1-OH-midazolam [cytosol] → 1-OH-midazolam [periplasm]

14. 1-OH-midazolam diffusion extracellular to periplasm
   1-OH-midazolam [extracellular space] ⇌ 1-OH-midazolam [periplasm]

15. 2-Dehydro-3-deoxy-D-gluconate diffusion extracellular to periplasm
   2-Dehydro-3-deoxy-D-gluconate [extracellular space] ⇌ 2-Dehydro-3-deoxy-D-gluconate [periplasm]

16. 2-dehydro-3-deoxy-D-gluconate transport via proton symport, reversible, periplasmatic
   2-Dehydro-3-deoxy-D-gluconate [periplasm] + H+ [periplasm] ⇌ 2-Dehydro-3-deoxy-D-gluconate [cytosol] + H+ [cytosol]

17. 2-Demethylmenaquinone 8 diffusion extracellular to periplasm
   2-Demethylmenaquinone 8 [extracellular space] ⇌ 2-Demethylmenaquinone 8 [periplasm]

18. 2-Demethylmenaquinone 8 uptake via ABC transporter, periplasmatic
   2-Demethylmenaquinone 8 [periplasm] + ATP [cytosol] + H2O [cytosol] → 2-Demethylmenaquinone 8 [cytosol] + ADP [cytosol] + H+ [cytosol] + phosphate [cytosol]

19. 2-hydroxy-atorvastatin-acyl-glucuronide diffusion extracellular to periplasm
   2-hydroxy-atorvastatin-acyl-glucuronide [extracellular space] ⇌ 2-hydroxy-atorvastatin-acyl-glucuronide [periplasm]

20. Glucuronate transport in via proton symport 2-hydroxy-atorvastatin-acyl-glucuronide, periplasmatic
   2-hydroxy-atorvastatin-acyl-glucuronide [periplasm] + H+ [periplasm] → 2-hydroxy-atorvastatin-acyl-glucuronide [cytosol] + H+ [cytosol]

21. beta-glucuronidase reaction product export 2-hydroxy-atorvastatin-acid / ortho-hydroxy-atorvastatin acid, periplasmatic
   2-hydroxy-atorvastatin-acid / ortho-hydroxy-atorvastatin acid [cytosol] → 2-hydroxy-atorvastatin-acid / ortho-hydroxy-atorvastatin acid [periplasm]

22. 2-hydroxy-atorvastatin-acid / ortho-hydroxy-atorvastatin acid diffusion extracellular to periplasm
   2-hydroxy-atorvastatin-acid / ortho-hydroxy-atorvastatin acid [extracellular space] ⇌ 2-hydroxy-atorvastatin-acid / ortho-hydroxy-atorvastatin acid [periplasm]

23. 2-hydroxy-atorvastatin-lactone-glucuronide diffusion extracellular to periplasm
   2-hydroxy-atorvastatin-lactone-glucuronide [extracellular space] ⇌ 2-hydroxy-atorvastatin-lactone-glucuronide [periplasm]

24. Glucuronate transport in via proton symport 2-hydroxy-atorvastatin-lactone-glucuronide, periplasmatic
   2-hydroxy-atorvastatin-lactone-glucuronide [periplasm] + H+ [periplasm] → 2-hydroxy-atorvastatin-lactone-glucuronide [cytosol] + H+ [cytosol]

25. beta-glucuronidase reaction product export 2-hydroxy-atorvastatin-lactone / ortho-hydroxy-atorvastatin lactone, periplasmatic
   2-hydroxy-atorvastatin-lactone / ortho-hydroxy-atorvastatin lactone [cytosol] → 2-hydroxy-atorvastatin-lactone / ortho-hydroxy-atorvastatin lactone [periplasm]

26. 2-hydroxy-atorvastatin-lactone / ortho-hydroxy-atorvastatin lactone diffusion extracellular to periplasm
   2-hydroxy-atorvastatin-lactone / ortho-hydroxy-atorvastatin lactone [extracellular space] ⇌ 2-hydroxy-atorvastatin-lactone / ortho-hydroxy-atorvastatin lactone [periplasm]

27. 2-hydroxy S-ibuprofen-glucuronide diffusion extracellular to periplasm
   2-hydroxy S-ibuprofen-glucuronide [extracellular space] ⇌ 2-hydroxy S-ibuprofen-glucuronide [periplasm]

28. Glucuronate transport in via proton symport (in),2-hydroxy S-ibuprofen-glucuronide, periplasmatic
   2-hydroxy S-ibuprofen-glucuronide [periplasm] + H+ [periplasm] → 2-hydroxy S-ibuprofen-glucuronide [cytosol] + H+ [cytosol]

29. beta-glucuronidase reaction product export,2-hydroxy-S-ibuprofen, periplasmatic
   2-hydroxy-S-ibuprofen [cytosol] → 2-hydroxy-S-ibuprofen [periplasm]

30. 2-hydroxy-S-ibuprofen diffusion extracellular to periplasm
   2-hydroxy-S-ibuprofen [extracellular space] ⇌ 2-hydroxy-S-ibuprofen [periplasm]

31. 2-Oxobutanoate diffusion extracellular to periplasm
   2-Oxobutanoate [extracellular space] ⇌ 2-Oxobutanoate [periplasm]

32. 2-Oxobutanoate transport via proton symport, reversible, periplasmatic
   2-Oxobutanoate [periplasm] + H+ [periplasm] ⇌ 2-Oxobutanoate [cytosol] + H+ [cytosol]

33. 2-Hydroxy Carbamazepine Glucuronide diffusion extracellular to periplasm
   2-Hydroxy Carbamazepine Glucuronide [extracellular space] ⇌ 2-Hydroxy Carbamazepine Glucuronide [periplasm]

34. Glucuronate transport in via proton symport 2-Hydroxy Carbamazepine Glucuronide, periplasmatic
   2-Hydroxy Carbamazepine Glucuronide [periplasm] + H+ [periplasm] → 2-Hydroxy Carbamazepine Glucuronide [cytosol] + H+ [cytosol]

35. beta-glucuronidase reaction product export 2-Hydroxycarbamazepine, periplasmatic
   2-Hydroxycarbamazepine [cytosol] → 2-Hydroxycarbamazepine [periplasm]

36. 2-Hydroxycarbamazepine diffusion extracellular to periplasm
   2-Hydroxycarbamazepine [extracellular space] ⇌ 2-Hydroxycarbamazepine [periplasm]

37. 2-Hydroxymetronidazole Glucuronide diffusion extracellular to periplasm
   2-Hydroxymetronidazole Glucuronide [extracellular space] ⇌ 2-Hydroxymetronidazole Glucuronide [periplasm]

38. Glucuronate transport in via proton symport 2-Hydroxymetronidazole Glucuronide, periplasmatic
   2-Hydroxymetronidazole Glucuronide [periplasm] + H+ [periplasm] → 2-Hydroxymetronidazole Glucuronide [cytosol] + H+ [cytosol]

39. beta-glucuronidase reaction product export 2-Hydroxymetronidazole, periplasmatic
   2-Hydroxymetronidazole [cytosol] → 2-Hydroxymetronidazole [periplasm]

40. 2-Hydroxymetronidazole diffusion extracellular to periplasm
   2-Hydroxymetronidazole [extracellular space] ⇌ 2-Hydroxymetronidazole [periplasm]

41. (3,4-dihydroxyphenyl)acetate diffusion extracellular to periplasm
   (3,4-dihydroxyphenyl)acetate [extracellular space] ⇌ (3,4-dihydroxyphenyl)acetate [periplasm]

42. (3,4-dihydroxyphenyl)acetate transport in via proton symport reversible, periplasmatic
   (3,4-dihydroxyphenyl)acetate [periplasm] + H+ [periplasm] ⇌ (3,4-dihydroxyphenyl)acetate [cytosol] + H+ [cytosol]

43. L-dopa diffusion extracellular to periplasm
   L-dopa [extracellular space] ⇌ L-dopa [periplasm]

44. L-Dopa/Dopamine antiport, periplasmatic
   L-dopa [periplasm] + Dopamine [cytosol] ⇌ L-dopa [cytosol] + Dopamine [periplasm]

45. Dopamine diffusion extracellular to periplasm
   Dopamine [extracellular space] ⇌ Dopamine [periplasm]

46. 3-hydroxy S-ibuprofen-glucuronide diffusion extracellular to periplasm
   3-hydroxy S-ibuprofen-glucuronide [extracellular space] ⇌ 3-hydroxy S-ibuprofen-glucuronide [periplasm]

47. Glucuronate transport in via proton symport (in),3-hydroxy S-ibuprofen-glucuronide, periplasmatic
   3-hydroxy S-ibuprofen-glucuronide [periplasm] + H+ [periplasm] → 3-hydroxy S-ibuprofen-glucuronide [cytosol] + H+ [cytosol]

48. beta-glucuronidase reaction product export,3-hydroxy S-ibuprofen, periplasmatic
   3-hydroxy S-ibuprofen [cytosol] → 3-hydroxy S-ibuprofen [periplasm]

49. 3-hydroxy S-ibuprofen diffusion extracellular to periplasm
   3-hydroxy S-ibuprofen [extracellular space] ⇌ 3-hydroxy S-ibuprofen [periplasm]

50. 3-Hydroxyphenylacetate diffusion extracellular to periplasm
   3-Hydroxyphenylacetate [extracellular space] ⇌ 3-Hydroxyphenylacetate [periplasm]

51. 3-Hydroxyphenylacetate transport in via proton symport reversible, periplasmatic
   3-Hydroxyphenylacetate [periplasm] + H+ [periplasm] ⇌ 3-Hydroxyphenylacetate [cytosol] + H+ [cytosol]

52. beta-glucuronidase reaction product export 3-methoxy-acetaminophen, periplasmatic
   3-methoxy-acetaminophen [cytosol] → 3-methoxy-acetaminophen [periplasm]

53. 3-methoxy-acetaminophen diffusion extracellular to periplasm
   3-methoxy-acetaminophen [extracellular space] ⇌ 3-methoxy-acetaminophen [periplasm]

54. 3-Hydroxy Carbamazepine Glucuronide diffusion extracellular to periplasm
   3-Hydroxy Carbamazepine Glucuronide [extracellular space] ⇌ 3-Hydroxy Carbamazepine Glucuronide [periplasm]

55. Glucuronate transport in via proton symport 3-Hydroxy Carbamazepine Glucuronide, periplasmatic
   3-Hydroxy Carbamazepine Glucuronide [periplasm] + H+ [periplasm] → 3-Hydroxy Carbamazepine Glucuronide [cytosol] + H+ [cytosol]

56. beta-glucuronidase reaction product export 3-Hydroxycarbamazepine, periplasmatic
   3-Hydroxycarbamazepine [cytosol] → 3-Hydroxycarbamazepine [periplasm]

57. 3-Hydroxycarbamazepine diffusion extracellular to periplasm
   3-Hydroxycarbamazepine [extracellular space] ⇌ 3-Hydroxycarbamazepine [periplasm]

58. 3-Hydroxydesloratadine Glucuronide diffusion extracellular to periplasm
   3-Hydroxydesloratadine Glucuronide [extracellular space] ⇌ 3-Hydroxydesloratadine Glucuronide [periplasm]

59. Glucuronate transport in via proton symport 3-Hydroxydesloratadine Glucuronide, periplasmatic
   3-Hydroxydesloratadine Glucuronide [periplasm] + H+ [periplasm] → 3-Hydroxydesloratadine Glucuronide [cytosol] + H+ [cytosol]

60. beta-glucuronidase reaction product export 3-Hydroxydesloratadine, periplasmatic
   3-Hydroxydesloratadine [cytosol] → 3-Hydroxydesloratadine [periplasm]

61. 3-Hydroxydesloratadine diffusion extracellular to periplasm
   3-Hydroxydesloratadine [extracellular space] ⇌ 3-Hydroxydesloratadine [periplasm]

62. 3-Hydroxy N-Desethylamiodarone Glucuronide (3-Hydroxy_MDEA_Glc) (M15) diffusion extracellular to periplasm
   3-Hydroxy N-Desethylamiodarone Glucuronide (3-Hydroxy_MDEA_Glc) (M15) [extracellular space] ⇌ 3-Hydroxy N-Desethylamiodarone Glucuronide (3-Hydroxy_MDEA_Glc) (M15) [periplasm]

63. Glucuronate transport in via proton symport 3-Hydroxy N-Desethylamiodarone Glucuronide (3-Hydroxy_MDEA_Glc) (M15), periplasmatic
   3-Hydroxy N-Desethylamiodarone Glucuronide (3-Hydroxy_MDEA_Glc) (M15) [periplasm] + H+ [periplasm] → 3-Hydroxy N-Desethylamiodarone Glucuronide (3-Hydroxy_MDEA_Glc) (M15) [cytosol] + H+ [cytosol]

64. beta-glucuronidase reaction product export 3-Hydroxy N-Desethylamiodarone (3-Hydroxy_MDEA) (M8), periplasmatic
   3-Hydroxy N-Desethylamiodarone (3-Hydroxy_MDEA) (M8) [cytosol] → 3-Hydroxy N-Desethylamiodarone (3-Hydroxy_MDEA) (M8) [periplasm]

65. 3-Hydroxy N-Desethylamiodarone (3-Hydroxy_MDEA) (M8) diffusion extracellular to periplasm
   3-Hydroxy N-Desethylamiodarone (3-Hydroxy_MDEA) (M8) [extracellular space] ⇌ 3-Hydroxy N-Desethylamiodarone (3-Hydroxy_MDEA) (M8) [periplasm]

66. 3-Hydroxymorphinan O-Glucuronide diffusion extracellular to periplasm
   3-Hydroxymorphinan O-Glucuronide [extracellular space] ⇌ 3-Hydroxymorphinan O-Glucuronide [periplasm]

67. Glucuronate transport in via proton symport 3-Hydroxymorphinan O-Glucuronide, periplasmatic
   3-Hydroxymorphinan O-Glucuronide [periplasm] + H+ [periplasm] → 3-Hydroxymorphinan O-Glucuronide [cytosol] + H+ [cytosol]

68. beta-glucuronidase reaction product export 3-Hydroxymorphinan, periplasmatic
   3-Hydroxymorphinan [cytosol] → 3-Hydroxymorphinan [periplasm]

69. 3-Hydroxymorphinan diffusion extracellular to periplasm
   3-Hydroxymorphinan [extracellular space] ⇌ 3-Hydroxymorphinan [periplasm]

70. 4-Aminobutanoate diffusion extracellular to periplasm
   4-Aminobutanoate [extracellular space] ⇌ 4-Aminobutanoate [periplasm]

71. 4-aminobutyrate reversible transport in via proton symport, irreversible, periplasmatic
   4-Aminobutanoate [periplasm] + H+ [periplasm] → 4-Aminobutanoate [cytosol] + H+ [cytosol]

72. 4-aminobutyrate/glutamate antiport, periplasmatic
   4-Aminobutanoate [cytosol] + L-glutamate [periplasm] ⇌ 4-Aminobutanoate [periplasm] + L-glutamate [cytosol]

73. 4-Aminobenzoate diffusion extracellular to periplasm
   4-Aminobenzoate [extracellular space] ⇌ 4-Aminobenzoate [periplasm]

74. 4-aminobenzoic acid transport via proton symport, periplasmatic
   4-Aminobenzoate [periplasm] + H+ [periplasm] → 4-Aminobenzoate [cytosol] + H+ [cytosol]

75. 4-Dehydroxytempol 1-O-Glucuronide diffusion extracellular to periplasm
   4-Dehydroxytempol 1-O-Glucuronide [extracellular space] ⇌ 4-Dehydroxytempol 1-O-Glucuronide [periplasm]

76. Glucuronate transport in via proton symport 4-Dehydroxytempol 1-O-Glucuronide, periplasmatic
   4-Dehydroxytempol 1-O-Glucuronide [periplasm] + H+ [periplasm] → 4-Dehydroxytempol 1-O-Glucuronide [cytosol] + H+ [cytosol]

77. beta-glucuronidase reaction product export 4-Dehydroxytempol, periplasmatic
   4-Dehydroxytempol [cytosol] → 4-Dehydroxytempol [periplasm]

78. 4-Dehydroxytempol diffusion extracellular to periplasm
   4-Dehydroxytempol [extracellular space] ⇌ 4-Dehydroxytempol [periplasm]

79. 4-OH-midazolam-glucuronide diffusion extracellular to periplasm
   4-OH-midazolam-glucuronide [extracellular space] ⇌ 4-OH-midazolam-glucuronide [periplasm]

80. Glucuronate transport in via proton symport 4-OH-midazolam-glucuronide, periplasmatic
   4-OH-midazolam-glucuronide [periplasm] + H+ [periplasm] → 4-OH-midazolam-glucuronide [cytosol] + H+ [cytosol]

81. beta-glucuronidase reaction product export 4-OH-midazolam, periplasmatic
   4-OH-midazolam [cytosol] → 4-OH-midazolam [periplasm]

82. 4-OH-midazolam diffusion extracellular to periplasm
   4-OH-midazolam [extracellular space] ⇌ 4-OH-midazolam [periplasm]

83. 4-Hydroxydiclofenac Glucuronide diffusion extracellular to periplasm
   4-Hydroxydiclofenac Glucuronide [extracellular space] ⇌ 4-Hydroxydiclofenac Glucuronide [periplasm]

84. Glucuronate transport in via proton symport 4-Hydroxydiclofenac Glucuronide, periplasmatic
   4-Hydroxydiclofenac Glucuronide [periplasm] + H+ [periplasm] → 4-Hydroxydiclofenac Glucuronide [cytosol] + H+ [cytosol]

85. beta-glucuronidase reaction product export 4-Hydroxydiclofenac, periplasmatic
   4-Hydroxydiclofenac [cytosol] → 4-Hydroxydiclofenac [periplasm]

86. 4-Hydroxydiclofenac diffusion extracellular to periplasm
   4-Hydroxydiclofenac [extracellular space] ⇌ 4-Hydroxydiclofenac [periplasm]

87. 4-Hydroxybenzyl Ketoprofen Glucuronide diffusion extracellular to periplasm
   4-Hydroxybenzyl Ketoprofen Glucuronide [extracellular space] ⇌ 4-Hydroxybenzyl Ketoprofen Glucuronide [periplasm]

88. Glucuronate transport in via proton symport 4-Hydroxybenzyl Ketoprofen Glucuronide, periplasmatic
   4-Hydroxybenzyl Ketoprofen Glucuronide [periplasm] + H+ [periplasm] → 4-Hydroxybenzyl Ketoprofen Glucuronide [cytosol] + H+ [cytosol]

89. beta-glucuronidase reaction product export 4-Hydroxybenzyl Ketoprofen, periplasmatic
   4-Hydroxybenzyl Ketoprofen [cytosol] → 4-Hydroxybenzyl Ketoprofen [periplasm]

90. 4-Hydroxybenzyl Ketoprofen diffusion extracellular to periplasm
   4-Hydroxybenzyl Ketoprofen [extracellular space] ⇌ 4-Hydroxybenzyl Ketoprofen [periplasm]

91. 4-Hydroxy Levamisole Glucuronide diffusion extracellular to periplasm
   4-Hydroxy Levamisole Glucuronide [extracellular space] ⇌ 4-Hydroxy Levamisole Glucuronide [periplasm]

92. Glucuronate transport in via proton symport 4-Hydroxy Levamisole Glucuronide, periplasmatic
   4-Hydroxy Levamisole Glucuronide [periplasm] + H+ [periplasm] → 4-Hydroxy Levamisole Glucuronide [cytosol] + H+ [cytosol]

93. beta-glucuronidase reaction product export 4-Hydroxy Levamisole (M1), periplasmatic
   4-Hydroxy Levamisole (M1) [cytosol] → 4-Hydroxy Levamisole (M1) [periplasm]

94. 4-Hydroxy Levamisole (M1) diffusion extracellular to periplasm
   4-Hydroxy Levamisole (M1) [extracellular space] ⇌ 4-Hydroxy Levamisole (M1) [periplasm]

95. 4-Hydroxymethamphetamine Glucuronide diffusion extracellular to periplasm
   4-Hydroxymethamphetamine Glucuronide [extracellular space] ⇌ 4-Hydroxymethamphetamine Glucuronide [periplasm]

96. Glucuronate transport in via proton symport 4-Hydroxymethamphetamine Glucuronide, periplasmatic
   4-Hydroxymethamphetamine Glucuronide [periplasm] + H+ [periplasm] → 4-Hydroxymethamphetamine Glucuronide [cytosol] + H+ [cytosol]

97. beta-glucuronidase reaction product export 4-Hydroxymethamphetamine, periplasmatic
   4-Hydroxymethamphetamine [cytosol] → 4-Hydroxymethamphetamine [periplasm]

98. 4-Hydroxymethamphetamine diffusion extracellular to periplasm
   4-Hydroxymethamphetamine [extracellular space] ⇌ 4-Hydroxymethamphetamine [periplasm]

99. 4-Hydroxypropranolol Glucuronide diffusion extracellular to periplasm
   4-Hydroxypropranolol Glucuronide [extracellular space] ⇌ 4-Hydroxypropranolol Glucuronide [periplasm]

100. Glucuronate transport in via proton symport 4-Hydroxypropranolol Glucuronide, periplasmatic
   4-Hydroxypropranolol Glucuronide [periplasm] + H+ [periplasm] → 4-Hydroxypropranolol Glucuronide [cytosol] + H+ [cytosol]

101. beta-glucuronidase reaction product export 4-Hydroxypropanolol, periplasmatic
   4-Hydroxypropanolol [cytosol] → 4-Hydroxypropanolol [periplasm]

102. 4-Hydroxypropanolol diffusion extracellular to periplasm
   4-Hydroxypropanolol [extracellular space] ⇌ 4-Hydroxypropanolol [periplasm]

103. 4-Hydroxy Triazolam Glucuronide diffusion extracellular to periplasm
   4-Hydroxy Triazolam Glucuronide [extracellular space] ⇌ 4-Hydroxy Triazolam Glucuronide [periplasm]

104. Glucuronate transport in via proton symport 4-Hydroxy Triazolam Glucuronide, periplasmatic
   4-Hydroxy Triazolam Glucuronide [periplasm] + H+ [periplasm] → 4-Hydroxy Triazolam Glucuronide [cytosol] + H+ [cytosol]

105. beta-glucuronidase reaction product export 4-Hydroxytriazolam, periplasmatic
   4-Hydroxytriazolam [cytosol] → 4-Hydroxytriazolam [periplasm]

106. 4-Hydroxytriazolam diffusion extracellular to periplasm
   4-Hydroxytriazolam [extracellular space] ⇌ 4-Hydroxytriazolam [periplasm]

107. 4-Hydroxyvoriconazole Glucuronide diffusion extracellular to periplasm
   4-Hydroxyvoriconazole Glucuronide [extracellular space] ⇌ 4-Hydroxyvoriconazole Glucuronide [periplasm]

108. Glucuronate transport in via proton symport 4-Hydroxyvoriconazole Glucuronide, periplasmatic
   4-Hydroxyvoriconazole Glucuronide [periplasm] + H+ [periplasm] → 4-Hydroxyvoriconazole Glucuronide [cytosol] + H+ [cytosol]

109. beta-glucuronidase reaction product export 4-Hydroxyvoriconazole, periplasmatic
   4-Hydroxyvoriconazole [cytosol] → 4-Hydroxyvoriconazole [periplasm]

110. 4-Hydroxyvoriconazole diffusion extracellular to periplasm
   4-Hydroxyvoriconazole [extracellular space] ⇌ 4-Hydroxyvoriconazole [periplasm]

111. 5-aminosalicylic acid (Mesalamine) diffusion extracellular to periplasm
   5-Aminosalicylic Acid (Mesalamine) [extracellular space] ⇌ 5-Aminosalicylic Acid (Mesalamine) [periplasm]

112. 5-aminosalicylic acid permease, periplasmatic
   5-Aminosalicylic Acid (Mesalamine) [periplasm] ⇌ 5-Aminosalicylic Acid (Mesalamine) [cytosol]

113. 5-Fluorouracil diffusion extracellular to periplasm
   5-Fluorouracil [extracellular space] ⇌ 5-Fluorouracil [periplasm]

114. 5-Fluorouracil transport via Faciliated Diffusion, periplasmatic
   5-Fluorouracil [periplasm] ⇌ 5-Fluorouracil [cytosol]

115. 5-Methyltetrahydrofolate diffusion extracellular to periplasm
   5-Methyltetrahydrofolate [extracellular space] ⇌ 5-Methyltetrahydrofolate [periplasm]

116. 5-hydroxy-fluvastatin-glucuronide diffusion extracellular to periplasm
   5-hydroxy-fluvastatin-glucuronide [extracellular space] ⇌ 5-hydroxy-fluvastatin-glucuronide [periplasm]

117. Glucuronate transport in via proton symport 5-hydroxy-fluvastatin-glucuronide, periplasmatic
   5-hydroxy-fluvastatin-glucuronide [periplasm] + H+ [periplasm] → 5-hydroxy-fluvastatin-glucuronide [cytosol] + H+ [cytosol]

118. beta-glucuronidase reaction product export 5-hydroxy-fluvastatin, periplasmatic
   5-hydroxy-fluvastatin [cytosol] → 5-hydroxy-fluvastatin [periplasm]

119. 5-hydroxy-fluvastatin diffusion extracellular to periplasm
   5-hydroxy-fluvastatin [extracellular space] ⇌ 5-hydroxy-fluvastatin [periplasm]

120. 5-Hydroxy-Sulfapyridine-O-Glucuronide diffusion extracellular to periplasm
   5-Hydroxy-Sulfapyridine-O-Glucuronide [extracellular space] ⇌ 5-Hydroxy-Sulfapyridine-O-Glucuronide [periplasm]

121. Glucuronate transport in via proton symport 5-Hydroxy-Sulfapyridine-O-Glucuronide, periplasmatic
   5-Hydroxy-Sulfapyridine-O-Glucuronide [periplasm] + H+ [periplasm] → 5-Hydroxy-Sulfapyridine-O-Glucuronide [cytosol] + H+ [cytosol]

122. beta-glucuronidase reaction product export 5-Hydroxy-Sulfapyridine, periplasmatic
   5-Hydroxy-Sulfapyridine [cytosol] → 5-Hydroxy-Sulfapyridine [periplasm]

123. 5-Hydroxy-Sulfapyridine diffusion extracellular to periplasm
   5-Hydroxy-Sulfapyridine [extracellular space] ⇌ 5-Hydroxy-Sulfapyridine [periplasm]

124. 6-beta-OH-gliclazide-glucuronide diffusion extracellular to periplasm
   6-beta-OH-gliclazide-glucuronide [extracellular space] ⇌ 6-beta-OH-gliclazide-glucuronide [periplasm]

125. Glucuronate transport in via proton symport 6-beta-OH-gliclazide-glucuronide, periplasmatic
   6-beta-OH-gliclazide-glucuronide [periplasm] + H+ [periplasm] → 6-beta-OH-gliclazide-glucuronide [cytosol] + H+ [cytosol]

126. beta-glucuronidase reaction product export 6-beta-OH-gliclazide, periplasmatic
   6-beta-OH-gliclazide [cytosol] → 6-beta-OH-gliclazide [periplasm]

127. 6-beta-OH-gliclazide diffusion extracellular to periplasm
   6-beta-OH-gliclazide [extracellular space] ⇌ 6-beta-OH-gliclazide [periplasm]

128. 6-hydroxy-fluvastatin-glucuronide diffusion extracellular to periplasm
   6-hydroxy-fluvastatin-glucuronide [extracellular space] ⇌ 6-hydroxy-fluvastatin-glucuronide [periplasm]

129. Glucuronate transport in via proton symport 6-hydroxy-fluvastatin-glucuronide, periplasmatic
   6-hydroxy-fluvastatin-glucuronide [periplasm] + H+ [periplasm] → 6-hydroxy-fluvastatin-glucuronide [cytosol] + H+ [cytosol]

130. beta-glucuronidase reaction product export 6-hydroxy-fluvastatin, periplasmatic
   6-hydroxy-fluvastatin [cytosol] → 6-hydroxy-fluvastatin [periplasm]

131. 6-hydroxy-fluvastatin diffusion extracellular to periplasm
   6-hydroxy-fluvastatin [extracellular space] ⇌ 6-hydroxy-fluvastatin [periplasm]

132. 7-Aminoclonazepam diffusion extracellular to periplasm
   7-Aminoclonazepam [extracellular space] ⇌ 7-Aminoclonazepam [periplasm]

133. 7-beta-OH-gliclazide-glucuronide diffusion extracellular to periplasm
   7-beta-OH-gliclazide-glucuronide [extracellular space] ⇌ 7-beta-OH-gliclazide-glucuronide [periplasm]

134. Glucuronate transport in via proton symport (in),7-beta-OH-gliclazide-glucuronide, periplasmatic
   7-beta-OH-gliclazide-glucuronide [periplasm] + H+ [periplasm] → 7-beta-OH-gliclazide-glucuronide [cytosol] + H+ [cytosol]

135. beta-glucuronidase reaction product export,7-beta-OH-gliclazide, periplasmatic
   7-beta-OH-gliclazide [cytosol] → 7-beta-OH-gliclazide [periplasm]

136. 7-beta-OH-gliclazide diffusion extracellular to periplasm
   7-beta-OH-gliclazide [extracellular space] ⇌ 7-beta-OH-gliclazide [periplasm]

137. 7-Dehydrochenodeoxycholate diffusion extracellular to periplasm
   7-Dehydrochenodeoxycholate [extracellular space] ⇌ 7-Dehydrochenodeoxycholate [periplasm]

138. 3alpha,12alpha-Dihydroxy-7-oxo-5beta-cholanate diffusion extracellular to periplasm
   3alpha,12alpha-Dihydroxy-7-oxo-5beta-cholanate [extracellular space] ⇌ 3alpha,12alpha-Dihydroxy-7-oxo-5beta-cholanate [periplasm]

139. Bile acid transport, 7-Dehydrocholate, periplasmatic
   3alpha,12alpha-Dihydroxy-7-oxo-5beta-cholanate [periplasm] + H+ [periplasm] ⇌ 3alpha,12alpha-Dihydroxy-7-oxo-5beta-cholanate [cytosol] + H+ [cytosol]

140. 7-hydroxy-Efavirenz Glucuronide diffusion extracellular to periplasm
   7-hydroxy-Efavirenz Glucuronide [extracellular space] ⇌ 7-hydroxy-Efavirenz Glucuronide [periplasm]

141. Glucuronate transport in via proton symport 7-hydroxy-Efavirenz Glucuronide, periplasmatic
   7-hydroxy-Efavirenz Glucuronide [periplasm] + H+ [periplasm] → 7-hydroxy-Efavirenz Glucuronide [cytosol] + H+ [cytosol]

142. beta-glucuronidase reaction product export 7-hydroxy-Efavirenz, periplasmatic
   7-hydroxy-Efavirenz [cytosol] → 7-hydroxy-Efavirenz [periplasm]

143. 7-hydroxy-Efavirenz diffusion extracellular to periplasm
   7-hydroxy-Efavirenz [extracellular space] ⇌ 7-hydroxy-Efavirenz [periplasm]

144. 8,14-Dihydroxyefavirenz Glucuronide diffusion extracellular to periplasm
   8,14-Dihydroxyefavirenz Glucuronide [extracellular space] ⇌ 8,14-Dihydroxyefavirenz Glucuronide [periplasm]

145. Glucuronate transport in via proton symport 8 14-Dihydroxyefavirenz Glucuronide, periplasmatic
   8,14-Dihydroxyefavirenz Glucuronide [periplasm] + H+ [periplasm] → 8,14-Dihydroxyefavirenz Glucuronide [cytosol] + H+ [cytosol]

146. beta-glucuronidase reaction product export 8 14-Dihydroxyefavirenz, periplasmatic
   8,14-Dihydroxyefavirenz [cytosol] → 8,14-Dihydroxyefavirenz [periplasm]

147. 8,14-Dihydroxyefavirenz diffusion extracellular to periplasm
   8,14-Dihydroxyefavirenz [extracellular space] ⇌ 8,14-Dihydroxyefavirenz [periplasm]

148. 8-hydroxy-Efavirenz Glucuronide diffusion extracellular to periplasm
   8-hydroxy-Efavirenz Glucuronide [extracellular space] ⇌ 8-hydroxy-Efavirenz Glucuronide [periplasm]

149. Glucuronate transport in via proton symport 8-hydroxy-Efavirenz Glucuronide, periplasmatic
   8-hydroxy-Efavirenz Glucuronide [periplasm] + H+ [periplasm] → 8-hydroxy-Efavirenz Glucuronide [cytosol] + H+ [cytosol]

150. beta-glucuronidase reaction product export 8-hydroxy-Efavirenz, periplasmatic
   8-hydroxy-Efavirenz [cytosol] → 8-hydroxy-Efavirenz [periplasm]

151. 8-hydroxy-Efavirenz diffusion extracellular to periplasm
   8-hydroxy-Efavirenz [extracellular space] ⇌ 8-hydroxy-Efavirenz [periplasm]

152. N-Acetyl-5-Aminosalicylic Acid permease, periplasmatic
   N-Acetyl-5-Aminosalicylic Acid [cytosol] ⇌ N-Acetyl-5-Aminosalicylic Acid [periplasm]

153. N-Acetyl-5-Aminosalicylic Acid diffusion extracellular to periplasm
   N-Acetyl-5-Aminosalicylic Acid [extracellular space] ⇌ N-Acetyl-5-Aminosalicylic Acid [periplasm]

154. acetoacetate diffusion extracellular to periplasm
   Acetoacetate [extracellular space] ⇌ Acetoacetate [periplasm]

155. Acetoacetate Transport via Proton Symport, periplasmatic
   Acetoacetate [periplasm] + H+ [periplasm] ⇌ Acetoacetate [cytosol] + H+ [cytosol]

156. acetaldehyde diffusion extracellular to periplasm
   Acetaldehyde [extracellular space] ⇌ Acetaldehyde [periplasm]

157. Acetaldehyde Reversible Transport, periplasmatic
   Acetaldehyde [periplasm] ⇌ Acetaldehyde [cytosol]

158. N-acetyl-D-glucosamine diffusion extracellular to periplasm
   N-acetyl-D-glucosamine [extracellular space] ⇌ N-acetyl-D-glucosamine [periplasm]

159. N-Acetyl-D-glucosamine transport via PEP:Pyr PTS, periplasmatic
   N-acetyl-D-glucosamine [periplasm] + Phosphoenolpyruvate [cytosol] → N-acetyl-D-glucosamine 6-phosphate(2-) [cytosol] + Pyruvate [cytosol]

160. N-Acetylisoniazid permease, periplasmatic
   N-Acetylisoniazid [cytosol] ⇌ N-Acetylisoniazid [periplasm]

161. N-Acetylisoniazid diffusion extracellular to periplasm
   N-Acetylisoniazid [extracellular space] ⇌ N-Acetylisoniazid [periplasm]

162. Acetaminophen glucuronide diffusion extracellular to periplasm
   Acetaminophen glucuronide [extracellular space] ⇌ Acetaminophen glucuronide [periplasm]

163. Glucuronate transport in via proton symport Acetaminophen glucuronide, periplasmatic
   Acetaminophen glucuronide [periplasm] + H+ [periplasm] → Acetaminophen glucuronide [cytosol] + H+ [cytosol]

164. Acetaminophen Glucuronide diffusion extracellular to periplasm
   Acetaminophen Glucuronide [extracellular space] ⇌ Acetaminophen Glucuronide [periplasm]

165. Glucuronate transport in via proton symport Acetaminophen Glucuronide, periplasmatic
   Acetaminophen Glucuronide [periplasm] + H+ [periplasm] → Acetaminophen Glucuronide [cytosol] + H+ [cytosol]

166. beta-glucuronidase reaction product export Acetaminophen, periplasmatic
   acetaminophen/ paracetamol [cytosol] → acetaminophen/ paracetamol [periplasm]

167. acetaminophen/ paracetamol diffusion extracellular to periplasm
   acetaminophen/ paracetamol [extracellular space] ⇌ acetaminophen/ paracetamol [periplasm]

168. Acetyl 4-Aminobenzoylglycine Glucuronide diffusion extracellular to periplasm
   Acetyl 4-Aminobenzoylglycine Glucuronide [extracellular space] ⇌ Acetyl 4-Aminobenzoylglycine Glucuronide [periplasm]

169. Glucuronate transport in via proton symport Acetyl 4-Aminobenzoylglycine Glucuronide, periplasmatic
   Acetyl 4-Aminobenzoylglycine Glucuronide [periplasm] + H+ [periplasm] → Acetyl 4-Aminobenzoylglycine Glucuronide [cytosol] + H+ [cytosol]

170. beta-glucuronidase reaction product export Acetyl 4-Aminobenzoylglycine, periplasmatic
   Acetyl 4-Aminobenzoylglycine [cytosol] → Acetyl 4-Aminobenzoylglycine [periplasm]

171. Acetyl 4-Aminobenzoylglycine diffusion extracellular to periplasm
   Acetyl 4-Aminobenzoylglycine [extracellular space] ⇌ Acetyl 4-Aminobenzoylglycine [periplasm]

172. acetate diffusion extracellular to periplasm
   Acetate [extracellular space] ⇌ Acetate [periplasm]

173. acetate transporter, periplasmatic
   Acetate [periplasm] ⇌ Acetate [cytosol]

174. Adenosine diffusion extracellular to periplasm
   Adenosine [extracellular space] ⇌ Adenosine [periplasm]

175. Adenosine Transport Cnt3, periplasmatic
   Adenosine [periplasm] + H+ [periplasm] ⇌ Adenosine [cytosol] + H+ [cytosol]

176. Adenosylcobalamin diffusion extracellular to periplasm
   Adenosylcobalamin [extracellular space] ⇌ Adenosylcobalamin [periplasm]

177. Adenosylcobalamin transport via ABC system, periplasmatic
   Adenosylcobalamin [periplasm] + ATP [cytosol] + H2O [cytosol] → Adenosylcobalamin [cytosol] + ADP [cytosol] + H+ [cytosol] + phosphate [cytosol]

178. Release of B12 by SIMPle Diffusion, periplasmatic
   Adenosylcobalamin [cytosol] → Adenosylcobalamin [periplasm]

179. 2-Oxoglutarate diffusion extracellular to periplasm
   2-Oxoglutarate [extracellular space] ⇌ 2-Oxoglutarate [periplasm]

180. 2-oxoglutarate reversible transport via symport, periplasmatic
   2-Oxoglutarate [periplasm] + H+ [periplasm] ⇌ 2-Oxoglutarate [cytosol] + H+ [cytosol]

181. L-alanyl-L-aspartate diffusion extracellular to periplasm
   L-alanyl-L-aspartate [extracellular space] ⇌ L-alanyl-L-aspartate [periplasm]

182. L-alanyl-L-aspartate transport via ABC system, periplasmatic
   L-alanyl-L-aspartate [periplasm] + ATP [cytosol] + H2O [cytosol] → ADP [cytosol] + L-alanyl-L-aspartate [cytosol] + H+ [cytosol] + phosphate [cytosol]

183. L-alanyl-L-glutamine diffusion extracellular to periplasm
   L-alanyl-L-glutamine [extracellular space] ⇌ L-alanyl-L-glutamine [periplasm]

184. L-alanyl-L-glutamine transport via ABC system, periplasmatic
   L-alanyl-L-glutamine [periplasm] + ATP [cytosol] + H2O [cytosol] → ADP [cytosol] + L-alanyl-L-glutamine [cytosol] + H+ [cytosol] + phosphate [cytosol]

185. L-alanyl-L-glutamate diffusion extracellular to periplasm
   L-alanyl-L-glutamate [extracellular space] ⇌ L-alanyl-L-glutamate [periplasm]

186. L-alanyl-L-glutamate transport via ABC system, periplasmatic
   L-alanyl-L-glutamate [periplasm] + ATP [cytosol] + H2O [cytosol] → ADP [cytosol] + L-alanyl-L-glutamate [cytosol] + H+ [cytosol] + phosphate [cytosol]

187. L-alanylglycine diffusion extracellular to periplasm
   L-alanylglycine [extracellular space] ⇌ L-alanylglycine [periplasm]

188. L-alanylglycine transport via ABC system, periplasmatic
   L-alanylglycine [periplasm] + ATP [cytosol] + H2O [cytosol] → ADP [cytosol] + L-alanylglycine [cytosol] + H+ [cytosol] + phosphate [cytosol]

189. L-alanyl-L-histidine diffusion extracellular to periplasm
   L-alanyl-L-histidine [extracellular space] ⇌ L-alanyl-L-histidine [periplasm]

190. L-alanyl-L-histidine transport via ABC system, periplasmatic
   L-alanyl-L-histidine [periplasm] + ATP [cytosol] + H2O [cytosol] → ADP [cytosol] + L-alanyl-L-histidine [cytosol] + H+ [cytosol] + phosphate [cytosol]

191. L-alanyl-L-leucine diffusion extracellular to periplasm
   L-alanyl-L-leucine [extracellular space] ⇌ L-alanyl-L-leucine [periplasm]

192. L-alanyl-L-leucine transport via ABC system, periplasmatic
   L-alanyl-L-leucine [periplasm] + ATP [cytosol] + H2O [cytosol] → ADP [cytosol] + L-alanyl-L-leucine [cytosol] + H+ [cytosol] + phosphate [cytosol]

193. L-alanyl-L-threonine diffusion extracellular to periplasm
   L-alanyl-L-threonine [extracellular space] ⇌ L-alanyl-L-threonine [periplasm]

194. L-alanyl-L-threonine transport via ABC system, periplasmatic
   L-alanyl-L-threonine [periplasm] + ATP [cytosol] + H2O [cytosol] → ADP [cytosol] + L-alanyl-L-threonine [cytosol] + H+ [cytosol] + phosphate [cytosol]

195. D-alanine diffusion extracellular to periplasm
   D-alanine [extracellular space] ⇌ D-alanine [periplasm]

196. D-Alanine Transport via Proton Symport, periplasmatic
   D-alanine [periplasm] + H+ [periplasm] ⇌ D-alanine [cytosol] + H+ [cytosol]

197. L-alanine diffusion extracellular to periplasm
   L-alanine [extracellular space] ⇌ L-alanine [periplasm]

198. Transport of Alanine via Pat4, periplasmatic
   L-alanine [periplasm] ⇌ L-alanine [cytosol]

199. L-alanine transport in via proton symport, periplasmatic
   L-alanine [periplasm] + H+ [periplasm] → L-alanine [cytosol] + H+ [cytosol]

200. Allantoin diffusion extracellular to periplasm
   Allantoin [extracellular space] ⇌ Allantoin [periplasm]

201. Allatoin transport in via proton symport, periplasmatic
   Allantoin [periplasm] + H+ [periplasm] ⇌ Allantoin [cytosol] + H+ [cytosol]

202. 4-Hydroxyalprazolam Glucuronide diffusion extracellular to periplasm
   4-Hydroxyalprazolam Glucuronide [extracellular space] ⇌ 4-Hydroxyalprazolam Glucuronide [periplasm]

203. Glucuronate transport in via proton symport 4-Hydroxyalprazolam Glucuronide, periplasmatic
   4-Hydroxyalprazolam Glucuronide [periplasm] + H+ [periplasm] → 4-Hydroxyalprazolam Glucuronide [cytosol] + H+ [cytosol]

204. beta-glucuronidase reaction product export 4-Hydroxyalprazolam, periplasmatic
   4-Hydroxyalprazolam [cytosol] → 4-Hydroxyalprazolam [periplasm]

205. 4-Hydroxyalprazolam diffusion extracellular to periplasm
   4-Hydroxyalprazolam [extracellular space] ⇌ 4-Hydroxyalprazolam [periplasm]

206. Alpha-Hydroxyalprazolam Glucuronide diffusion extracellular to periplasm
   Alpha-Hydroxyalprazolam Glucuronide [extracellular space] ⇌ Alpha-Hydroxyalprazolam Glucuronide [periplasm]

207. Glucuronate transport in via proton symport Alpha-Hydroxyalprazolam Glucuronide, periplasmatic
   Alpha-Hydroxyalprazolam Glucuronide [periplasm] + H+ [periplasm] → Alpha-Hydroxyalprazolam Glucuronide [cytosol] + H+ [cytosol]

208. beta-glucuronidase reaction product export Alpha-Hydroxyalprazolam, periplasmatic
   Alpha-Hydroxyalprazolam [cytosol] → Alpha-Hydroxyalprazolam [periplasm]

209. Alpha-Hydroxyalprazolam diffusion extracellular to periplasm
   Alpha-Hydroxyalprazolam [extracellular space] ⇌ Alpha-Hydroxyalprazolam [periplasm]

210. Desmethylalfentanil Glucuronide (AM14 Glucuronide) diffusion extracellular to periplasm
   Desmethylalfentanil Glucuronide (AM14 Glucuronide) [extracellular space] ⇌ Desmethylalfentanil Glucuronide (AM14 Glucuronide) [periplasm]

211. Glucuronate transport in via proton symport Desmethylalfentanil Glucuronide (AM14 Glucuronide), periplasmatic
   Desmethylalfentanil Glucuronide (AM14 Glucuronide) [periplasm] + H+ [periplasm] → Desmethylalfentanil Glucuronide (AM14 Glucuronide) [cytosol] + H+ [cytosol]

212. beta-glucuronidase reaction product export Desmethylalfentanil (AM14), periplasmatic
   Desmethylalfentanil (AM14) [cytosol] → Desmethylalfentanil (AM14) [periplasm]

213. Desmethylalfentanil (AM14) diffusion extracellular to periplasm
   Desmethylalfentanil (AM14) [extracellular space] ⇌ Desmethylalfentanil (AM14) [periplasm]

214. beta-glucuronidase reaction product export AM1c (cyclosporine), periplasmatic
   AM1c (cyclosporine) [cytosol] → AM1c (cyclosporine) [periplasm]

Subsystem: Transport, periplasmatic